SRR9206247.asm1 (Gibbons-Lab/2021_microbiome_course_data): Lipid Metabolism
Organism: an organism or community that the file does not name
11 reactions and 7 genes.
The model file names no subsystems; reactions are grouped by the subsystem or pathway that their identifiers have in BiGG, VMH, KEGG or MetaCyc, so a group may be only a fragment of its pathway.

1. 3-Methyl-2-oxopentanoate:lipoamide oxidoreductase(decarboxylating and acceptor-2-methylpropanoylating) (3M2OPLOXRD), EC 1.2.4.4
   (S)-3-Methyl-2-oxopentanoate + H+ + Lipoamide => S-(2-Methylbutanoyl)-dihydrolipoamide + CO2  (cytosol)
   Genes: k141_47_115

2. S-2-methylbutanoyl-CoA enzyme N6-dihydrolipoyllysine (BKDC1)
   S-(2-Methylbutanoyl)-dihydrolipoamide + Coenzyme A <=> 2-Methylbutanoyl-CoA + Dihydrolipoamide  (cytosol)
   Genes: k141_47_116

3. 2-methylpropanoyl-CoA enzyme N6-dihydrolipoyllysine (AT_MBD2)
   Dihydrolipoamide + Isobutyryl-CoA <=> S-(2-Methylpropanoyl)-dihydrolipoamide + Coenzyme A + H+  (cytosol)
   Genes: k141_47_116

4. Alkaline phosphatase (ALKP_1)
   Dihydroxyacetone phosphate + H2O => Dihydroxyacetone + Phosphate  (cytosol)
   Genes: k141_117_72

5. BKDA2
   3-Methyl-2-oxobutanoate + Lipoamide => S-(2-Methylpropanoyl)-dihydrolipoamide + CO2  (cytosol)
   Genes: k141_47_115

6. Glycerate kinase (GLYCK_1)
   ATP + (R)-Glycerate => 3-Phospho-D-glycerate + ADP + H+  (cytosol)
   Genes: k141_96_51

7. Glycerophosphodiester phosphodiesterase (Glycerophosphocholine) (GPDDA1_1)
   Sn-Glycero-3-phosphocholine + H2O => Choline + Glycerol 3-phosphate + H+  (extracellular space)
   Genes: k141_126_8 or k141_127_47

8. Glycerophosphodiester phosphodiesterase (Glycerophosphoethanolamine) (GPDDA2_1)
   Glycerophosphoglycerol + H2O => Glycerol 3-phosphate + Glycerol + H+  (extracellular space)
   Genes: k141_126_8 or k141_127_47

9. Glycerophosphodiester phosphodiesterase (Glycerophosphoserine) (GPDDA3_1)
   Glycerophosphoserine + H2O => Glycerol 3-phosphate + H+ + L-Serine  (extracellular space)
   Genes: k141_126_8 or k141_127_47

10. Glycerophosphodiester phosphodiesterase (Glycerophosphoglycerol) (GPDDA4_1)
   Glycerophosphoglycerol [extracellular space] + H2O [cytosol] => Glycerol 3-phosphate [cytosol] + Glycerol [cytosol] + H+ [cytosol]
   Genes: k141_126_8 or k141_127_47

11. NAD diphosphatase, peroxisomal (NADDPp_1)
   H2O + Nicotinamide adenine dinucleotide <=> AMP + NMN + 2 H+  (cytosol)
   Genes: k141_101_3